Folate biosynthesis in Candidatus Gastranaerophilales sp1 (metagenomic species pangenome msp_0455)
Subsystem of Gut microbiome atlas model msp_0455, a genome-scale metabolic model of Candidatus Gastranaerophilales sp1 (metagenomic species pangenome msp_0455). It holds 14 reactions.
The model file names no subsystems; reactions are grouped by the subsystem or pathway that their identifiers have in BiGG, VMH, KEGG or MetaCyc, so a group may be only a fragment of its pathway.

reaction | equation | compartment | EC | gene rule | PMID
rxn00302: GTP 7,8-8,9-dihydrolase | H2O + GTP → Formamidopyrimidine nucleoside triphosphate | cytosol | 3.5.4.16 | - | -
rxn03419: Formamidopyrimidine nucleoside triphosphate 7,8-8,9-dihydrolase | H2O + Formamidopyrimidine nucleoside triphosphate ⇌ Formate + H+ + 2,5-Diaminopyrimidine nucleoside triphosphate | cytosol | 3.5.4.16 | - | -
rxn03421: GTP 7,8-8,9-dihydrolase | 2,5-Diaminopyrimidine nucleoside triphosphate ⇌ 2,5-Diamino-6-(5'-triphosphoryl-3',4'-trihydroxy-2'-oxopentyl)- amino-4-oxopyrimidine | cytosol | 3.5.4.16, 6.-.-.- | - | -
rxn03174: 2-Amino-4-hydroxy-6-(erythro-1,2,3-trihydroxypropyl) | 2,5-Diamino-6-(5'-triphosphoryl-3',4'-trihydroxy-2'-oxopentyl)- amino-4-oxopyrimidine → H2O + 7,8-Dihydroneopterin 3'-triphosphate | cytosol | 3.5.4.16 | - | -
rxn02986: 2-Amino-4-hydroxy-6-(erythro-1,2,3-trihydroxypropyl) | 7,8-Dihydroneopterin 3'-triphosphate ⇌ H+ + Triphosphate + 6-Pyruvoyltetrahydropterin | cytosol | 4.2.3.12 | - | -
rxn03167: 2-Amino-4-hydroxy-6-(erythro-1,2,3-trihydroxypropyl) | 3 H2O + 7,8-Dihydroneopterin 3'-triphosphate → 3 Phosphate + 3 H+ + Dihydroneopterin | cytosol | 3.1.3.1 | - | -
rxn02504: 2-Amino-4-hydroxy-6-(D-erythro-1,2,3-trihydroxypropyl)-7,8- | Dihydroneopterin ⇌ Glycolaldehyde + 6-hydroxymethyl dihydropterin | cytosol | 4.1.2.25 | - | -
rxn02200: 2-Amino-4-hydroxy-6-hydroxymethyl-7,8-dihydropteridine:4- | ABEE + 6-hydroxymethyl dihydropterin → H2O + Dihydropteroate | cytosol | 2.5.1.15 | - | -
rxn01603: 7,8-dihydropteroate:L-glutamate ligase (ADP-forming) | ATP + L-Glutamate + Dihydropteroate → ADP + Phosphate + H+ + Dihydrofolate | cytosol | 6.3.2.12, 6.3.2.17 | - | -
rxn02503: ATP:2-amino-4-hydroxy-6-hydroxymethyl-7,8-dihydropteridine | ATP + 6-hydroxymethyl dihydropterin → AMP + 2-Amino-4-hydroxy-6-hydroxymethyl-7-8-dihydropteridinediphosphate | cytosol | 2.7.6.3 | - | -
rxn02201: 2-Amino-4-hydroxy-6-hydroxymethyl-7,8-dihydropteridine- | ABEE + 2-Amino-4-hydroxy-6-hydroxymethyl-7-8-dihydropteridinediphosphate → PPi + Dihydropteroate | cytosol | 2.5.1.15 | - | -
rxn01257: chorismate:L-glutamine aminotransferase | L-Glutamine + Chorismate → L-Glutamate + ADC | cytosol | 2.6.1.85 | - | -
rxn00689: Tetrahydrofolate:L-glutamate gamma-ligase (ADP-forming) | ATP + L-Glutamate + Tetrahydrofolate → ADP + Phosphate + H+ + THF-L-glutamate | cytosol | 6.3.2.17 | - | -
rxn03841: 4-amino-4-deoxychorismate pyruvate-lyase | ADC → Pyruvate + H+ + ABEE | cytosol | 4.1.3.38 | - | -